One subsystem of The Consensus Genome-Scale Metabolic Model of Yeast (hongzhonglu/digital_cell_course), a genome-scale metabolic model of Saccharomyces cerevisiae S288C: 23 reactions and 25 genes.

1. 5'-methylthioadenosine phosphorylase, EC 2.4.2.28
   5'-S-methyl-5'-thioadenosine + phosphate -> adenine + S-methyl-5-thio-alpha-D-ribose 1-phosphate  (cytoplasm)
   Genes: MEU1
   Evidence: PMID 14506228

2. 5-methylthioribose-1-phosphate isomerase
   S-methyl-5-thio-alpha-D-ribose 1-phosphate <-> S-methyl-5-thio-D-ribulose 1-phosphate  (cytoplasm)
   Genes: MRI1
   Evidence: PMID 14506228

3. 5-methylthio-5-deoxy-D-ribulose 1-phosphate dehydratase
   S-methyl-5-thio-D-ribulose 1-phosphate -> 5-(methylsulfanyl)-2,3-dioxopentyl phosphate + H2O  (cytoplasm)
   Genes: MDE1
   Evidence: PMID 14506228
   Note: MetaNetX ID curated (PR #220)

4. 2,3-diketo-5-methylthio-1-phosphopentane degradation reaction, EC 1.13.11.54, 3.1.3.77
   5-(methylsulfanyl)-2,3-dioxopentyl phosphate + 3 H2O -> 4-methylthio-2-oxobutanoate + formate + 6 H+ + phosphate  (cytoplasm)
   Genes: UTR4 and ADI1
   Evidence: PMID 14506228

5. 2-keto-4-methylthiobutyrate transamination
   4-methylthio-2-oxobutanoate + L-glutamate -> 2-oxoglutarate + L-methionine  (cytoplasm)
   Genes: BAT1 or BAT2 or ARO8 or ARO9
   Evidence: PMID 14506228

6. 2-aminobutanoate:2-oxoglutarate aminotransferase, EC 2.6.1.42
   2-oxobutanoate + L-glutamate <-> 2-oxoglutarate + 2-aminobutanoate  (cytoplasm)
   Note: added after the Biolog update (PR #149); 2-aminobutanoate_N Source

7. methionine adenosyltransferase, EC 2.5.1.6
   ATP + H2O + L-methionine -> diphosphate + phosphate + S-adenosyl-L-methionine  (cytoplasm)
   Genes: SAM2 or SAM1
   Evidence: PMID 194884

8. diphthine synthase, EC 2.1.1.314
   2-(3-amino-3-carboxypropyl)-L-histidine + S-adenosyl-L-methionine -> 2-[3-carboxy-3-(methylammonio)propyl]-L-histidine + H+ + S-adenosyl-L-homocysteine  (cytoplasm)
   Genes: DPH5
   Evidence: PMID 1508200

9. adenosylhomocysteinase, EC 3.3.1.1
   H2O + S-adenosyl-L-homocysteine -> adenosine + L-homocysteine  (cytoplasm)
   Genes: SAH1
   Evidence: PMID 15556636

10. 5-methyltetrahydropteroyltriglutamate-homocysteine S-methyltransferase, EC 2.1.1.14
   5-methyltetrahydropteroyltri-L-glutamic acid + L-homocysteine -> L-methionine + tetrahydropteroyltri-L-glutamic acid  (cytoplasm)
   Genes: MET6
   Evidence: PMID 3542720

11. L-methionine:thioredoxin-disulfide S-oxidoreductase, EC 1.8.4.11
   H2O + L-methionine + TRX1 disulphide <-> H+ + TRX1 + L-methionine (S)-S-oxide  (cytoplasm)
   Genes: MXR1
   Note: added after new annotation (PR #142) | alternative MetaNetX ID MNXR139547 (PR #220) | model.S(601,3553) curated (PR #222)

12. L-methionine:oxidized-thioredoxin S-oxidoreductase, EC 1.8.4.14
   H2O + L-methionine + TRX1 disulphide <-> H+ + TRX1 + L-Methionine S-oxide  (cytoplasm)
   Genes: YKL069W
   Note: added after new annotation (PR #142) | model.S(601,3569) curated (PR #222)

13. N-Acyl-Aliphatic-L-Amino Acid Amidohydrolase, EC 3.5.1.14
   H2O + N(alpha)-acetyl-L-methionine <-> acetate + L-methionine  (cytoplasm)
   Note: added after the Biolog update (PR #149); N(alpha)-acetyl-L-methionine_S Source

14. homocysteine S-methyltransferase, EC 2.1.1.10
   L-homocysteine + S-adenosyl-L-methionine -> H+ + L-methionine + S-adenosyl-L-homocysteine  (cytoplasm)
   Genes: MHT1 or SAM4
   Evidence: PMID 11013242

15. methionine synthase, EC 2.1.1.14
   5-methyltetrahydrofolate + L-homocysteine -> L-methionine + THF  (cytoplasm)
   Genes: MET6
   Evidence: PMID 16083849
   Note: model.S(601,584) curated (PR #222)

16. Iron sulfur cluster assembly protein 2, mitochondrial (Iron sulfur cluster scaffold protein 2)
   S-sulfanyl-[L-cysteine desulfurase] + [disordered-form [Fe-S] cluster scaffold protein] -> S-sulfanyl-[cysteine desulfurase]-[disordered-form scaffold protein] complex  (mitochondrion)
   Genes: ISU2 or ISU1
   Note: added after new annotation (PR #142)

17. 3-Sulfino-L-alanine 4-carboxy-lyase, EC 3.13.1.-
   H2O + 3-sulfino-L-alanine -> H+ + L-alanine + sulphite  (cytoplasm)
   Note: added after the Biolog update (PR #149); rhea:28278;3-sulfino-L-alanine_S Source | model.S(601,3735) curated (PR #222)

18. Amino-Acid N-Acetyltransferase
   CoA + H+ + N-acetyl-L-cysteine <-> acetyl-CoA + L-cysteine  (cytoplasm)
   Note: added after the Biolog update (PR #149); bigg:RE2223M;N-acetyl-L-cysteine_S Source

19. homoserine O-trans-acetylase, EC 2.3.1.31
   acetyl-CoA + L-homoserine -> CoA + O-acetyl-L-homoserine  (cytoplasm)
   Genes: MET2
   Evidence: PMID 16232856

20. O-acetylhomoserine (thiol)-lyase, EC 2.5.1.47, 2.5.1.49
   hydrogen sulfide + O-acetyl-L-homoserine -> acetate + L-homocysteine  (cytoplasm)
   Genes: MET17
   Evidence: PMID 15042590
   Note: model.S(601,655) curated (PR #222)

21. O-succinylhomoserine lyase (L-cysteine), EC 4.4.1.1
   L-cysteine + O-succinyl-L-homoserine <-> H+ + L-cystathionine + succinate  (cytoplasm)
   Genes: HSU1 or YML082W or CYS3
   Evidence: PMID 8511969

22. cystathionine g-lyase, EC 4.4.1.1
   H2O + L-cystathionine -> 2-oxobutanoate + ammonium + L-cysteine  (cytoplasm)
   Genes: CYS3
   Evidence: PMID 1577698

23. L-cysteate bisulfite-lyase (deaminating), EC 4.4.1.25
   H2O + L-cysteate -> ammonium + H+ + pyruvate + sulphite  (cytoplasm)
   Note: added after the Biolog update (PR #149); rhea:13441;L-cysteate_S Source | model.S(601,3772) curated (PR #222)

Subsystem: Cysteine and methionine metabolism